Porphyrin and chlorophyll metabolism in Lactobacillus crispatus
Subsystem of Lactobacillus crispatus MV-3A-US (Tjmoutinho/Lactobacillus), a genome-scale metabolic model of Lactobacillus crispatus. It holds 24 reactions and 1 gene.
The model file names no subsystems; reactions are grouped by the subsystem or pathway that their identifiers have in BiGG, VMH, KEGG or MetaCyc, so a group may be only a fragment of its pathway.

1. L-Glutamate:tRNA(Glu) ligase (AMP-forming), EC 6.1.1.17, 6.1.1.24
   ATP + L-Glutamate + tRNA-Glu => PPi + AMP + H+ + L-Glutamyl-tRNA-Glu  (cytosol)
   Genes: 575597_._3_._peg_._1913

2. protoheme ferro-lyase (protoporphyrin-forming), EC 4.99.1.1
   Heme + 2 H+ => Protoporphyrin + Fe2+  (cytosol)

3. Protoporphyrinogen-IX:oxygen oxidoreductase, EC 1.3.3.4
   6 H2O + 2 Protoporphyrin => 3 O2 + 2 ProtoporphyrinogenIX  (cytosol)

4. Coproporphyrinogen:oxygen oxidoreductase(decarboxylating), EC 1.3.3.3
   2 H2O + 2 CO2 + ProtoporphyrinogenIX => O2 + 2 H+ + CoproporphyrinogenIII  (cytosol)

5. Uroporphyrinogen-III carboxy-lyase, EC 4.1.1.37
   4 CO2 + CoproporphyrinogenIII => 4 H+ + UroporphyrinogenIII  (cytosol)

6. S-Adenosyl-L-methionine:uroporphyrin-III C-methyltransferase, EC 2.1.1.107
   2 S-Adenosyl-L-methionine + UroporphyrinogenIII => 2 S-Adenosyl-homocysteine + H+ + Precorrin 2  (cytosol)

7. precorrin-3B C17-methyltransferase, EC 2.1.1.131
   S-Adenosyl-homocysteine + Cobalt-precorrin 4 => S-Adenosyl-L-methionine + Cobalt-precorrin 3  (cytosol)

8. cobalt-precorrin-4 methyltransferase, EC 2.1.1.133
   S-Adenosyl-homocysteine + H+ + Cobalt-precorrin 5 => S-Adenosyl-L-methionine + Cobalt-precorrin 4  (cytosol)

9. S-Adenosyl-L-methionine:uroporphyrin-III C-methyltransferase, EC 1.3.1.76
   NAD + Precorrin 2 => NADH + 2 H+ + Sirohydrochlorin  (cytosol)

10. S-Adenosyl-L-methionine:uroporphyrin-III C-methyltransferase, EC 4.99.1.4
   Sirohydrochlorin + Fe2+ => 2 H+ + Siroheme  (cytosol)

11. Nicotinate-nucleotide:dimethylbenzimidazole phospho-D-ribosyltransferase, EC 2.4.2.21
   Nicotinate ribonucleotide + Dimethylbenzimidazole => H+ + Niacin + alpha-Ribazole 5'-phosphate  (cytosol)

12. alpha-ribazole 5-phosphate phosphatase, EC 3.1.3.73
   H2O + alpha-Ribazole 5'-phosphate => Phosphate + alpha-Ribazole  (cytosol)

13. Adenosylcobalamin 5'-phosphate synthase, EC 2.7.8.26
   alpha-Ribazole + Adenosylcobinamide-GDP => H+ + GMP + Calomide  (cytosol)

14. sirohydrochlorin cobalt-lyase, EC 4.99.1.3
   2 H+ + Cobalt-precorrin 2 => Co2+ + Sirohydrochlorin  (cytosol)

15. Fe(II):oxygen oxidoreductase, EC 1.16.3.1
   2 H2O + 4 fe3 => O2 + 4 H+ + 4 Fe2+  (cytosol)

16. cobyrinate:L-glutamine amido-ligase (ADP-forming), EC 6.3.5.11
   2 ADP + 2 Phosphate + 2 L-Glutamate + 2 H+ + Cob(II)yrinate diamide => 2 H2O + 2 ATP + 2 L-Glutamine + Cobyrinate  (cytosol)

17. precorrin-8X methylmutase, EC 5.4.1.2, 5.4.99.60
   Cobyrinate => 2 H+ + Cobalt-precorrin 8  (cytosol)

18. precorrin-6A reductase, EC 1.3.1.54
   NADP + Cobalt-precorrin 6B => NADPH + H+ + Cobalt-precorrin 6  (cytosol)

19. ATP:cobinamide Cobeta-adenosyltransferase, EC 2.5.1.17
   ATP + H+ + Cobinamide => Triphosphate + Adenosyl cobinamide  (cytosol)

20. ATP:cob(I)yrinic acid-a,c-diamide Cobeta-adenosyltransferase, EC 2.5.1.17
   Triphosphate + Adenosyl cobyrinate diamide => ATP + H+ + Cob(I)yrinate diamide  (cytosol)

21. rxn04413, EC 2.7.1.156
   GTP + Adenosyl cobinamide => GDP + H+ + Adenosyl cobinamide phosphate  (cytosol)

22. Adenosyl cobinamide phosphate guanyltransferase, EC 2.7.7.62
   GTP + Adenosyl cobinamide phosphate => PPi + H+ + Adenosylcobinamide-GDP  (cytosol)

23. adenosylcobyric acid:(R)-1-aminopropan-2-ol ligase (ADP-forming), EC 6.3.1.10
   ADP + Phosphate + H+ + Adenosyl cobinamide => ATP + 1-Aminopropan-2-ol + Adenosylcobyric acid  (cytosol)

24. adenosylcobyric acid synthase (glutamine-hydrolysing), EC 6.3.5.10
   4 ADP + 4 Phosphate + 4 L-Glutamate + 4 H+ + Adenosylcobyric acid => 4 H2O + 4 ATP + 4 L-Glutamine + Adenosyl cobyrinate diamide  (cytosol)